syneco_glucose_bofdat (SBGlab/GEM-Synechococcus-elongatus-PCC-7942-iMS837): Transport: carboxyzome
Organism: Synechococcus elongatus PCC 7942 = FACHB-805
6 reactions.
The model file names no subsystems; reactions are grouped by the subsystem or pathway that their identifiers have in BiGG, VMH, KEGG or MetaCyc, so a group may be only a fragment of its pathway.

reaction | equation | compartment | EC | gene rule | PMID
O2tcx: Oxygen transport into the carboxyzome via diffusion | Oxygen [cytosol] -> Oxygen [carboxysome] | several | - | - | -
RB15BPtcx: Ribulose-1,5-bisphosphatase transport into the carboxyzome | D-Ribulose 1,5-bisphosphate [cytosol] -> D-Ribulose 1,5-bisphosphate [carboxysome] | several | - | - | -
3PGtcx: 3-phosphoglycerate transport out of the carboxyzome | 3-Phospho-D-glycerate [carboxysome] -> 3-Phospho-D-glycerate [cytosol] | several | - | - | -
Htcx: Proton transport to carboxysome via diffusion | H+ [cytosol] <-> H+ [carboxysome] | several | - | - | -
HCO3tcx: Bicarbonate transport to carboxyzome | HCO3- [cytosol] -> HCO3- [carboxysome] | several | - | - | -
2PGLYCtcx: 2-phosphoglycolate transport out of the carboxyzome | 2-Phosphoglycolate [carboxysome] -> 2-Phosphoglycolate [cytosol] | several | - | - | -